One subsystem of AGORA2 Escherichia coli UTI89 UPEC, a genome-scale metabolic model of Escherichia coli UTI89 UPEC, version 2.01: 7 reactions and 10 genes.

1. L-ascorbate 6-phosphate lactonase, EC 3.1.1.-
   L-ascorbate-6-phosphate + H2O -> 3-keto-L-gulonate-6-phosphate + H+  (cytosol)
   Genes: 364106.8.peg.4666
   MetaNetX MNXR68413

2. 2,5-diketo-D-gluconate reductase, EC 1.1.1.346
   2,5-diketo-D-gluconate + H+ + NADPH -> 2-Dehydro-L-gulonate + NADP+  (cytosol)
   Genes: 364106.8.peg.3401 and 364106.8.peg.344
   MetaNetX MNXR68722

3. galactarate dehydratase, EC 4.2.1.42
   D-Galactarate -> 5-Dehydro-4-deoxy-D-glucarate + H2O  (cytosol)
   Genes: (364106.8.peg.1179 and 364106.8.peg.1180 and 364106.8.peg.1181 and 364106.8.peg.1182) or 364106.8.peg.3526
   MetaNetX MNXR2498

4. 5-dehydro-4-deoxyglucarate aldolase, EC 4.1.2.20
   5-Dehydro-4-deoxy-D-glucarate -> 2-Hydroxy-3-oxopropanoate + Pyruvate  (cytosol)
   Genes: 364106.8.peg.3523
   MetaNetX MNXR2674

5. 2-dehydro-3-deoxyglucarate aldolase (EC 4.1.2.20)
   2-Hydroxy-3-oxopropanoate + Pyruvate <-> 2-Dehydro-3-deoxy-D-glucarate  (cytosol)
   Genes: 364106.8.peg.3523
   MetaNetX MNXR6097

6. glucarate dehydratase, EC 4.2.1.40
   D-glucarate(2-) -> 5-Dehydro-4-deoxy-D-glucarate + H2O  (cytosol)
   Genes: 364106.8.peg.3136
   MetaNetX MNXR2675

7. D-glucarate hydro-lyase, EC 4.2.1.40
   D-glucarate(2-) -> 2-Dehydro-3-deoxy-D-glucarate + H2O  (cytosol)
   Genes: 364106.8.peg.3136
   MetaNetX MNXR17798

Genes: 364106.8.peg.3523, 364106.8.peg.4666, 364106.8.peg.3401, 364106.8.peg.344, 364106.8.peg.1179, 364106.8.peg.1180, 364106.8.peg.1181, 364106.8.peg.1182, 364106.8.peg.3526, 364106.8.peg.3136

Subsystem: Ascorbate and aldarate metabolism